Phenylalanine, tyrosine and tryptophan biosynthesis in Gluconobacter oxydans 621H
Subsystem of Gluconobacter oxydans 621H (ModelSEED/ProjectNotebooks), a genome-scale metabolic model of Gluconobacter oxydans 621H. It holds 19 reactions and 19 genes.
The model file names no subsystems; reactions are grouped by the subsystem or pathway that their identifiers have in BiGG, VMH, KEGG or MetaCyc, so a group may be only a fragment of its pathway.

1. L-Aspartate:2-oxoglutarate aminotransferase (rxn01270), EC 2.6.1.57, 2.6.1.78
   Pretyrosine + Oxaloacetate <-> Prephenate + L-Aspartate  (cytosol)
   Genes: peg_1133 or peg_2191

2. Prephenate:NAD+ oxidoreductase(decarboxylating) (rxn01268), EC 1.3.1.12
   NAD + Prephenate -> p-hydroxyphenylpyruvate + CO2 + NADH  (cytosol)
   Genes: peg_2186

3. Prephenate:NADP+ oxidoreductase(decarboxylating) (rxn01269), EC 1.3.1.13
   NADP + Prephenate -> p-hydroxyphenylpyruvate + CO2 + NADPH  (cytosol)
   Genes: peg_2186

4. Shikimate:NADP+ 5-oxidoreductase (rxn01740), EC 1.1.1.25, 1.1.1.282
   NADP + Shikimate <-> 3-Dehydroshikimate + NADPH + H+  (cytosol)
   Genes: peg_834 or peg_1896

5. ATP:shikimate 3-phosphotransferase (rxn01739), EC 2.7.1.71
   ATP + Shikimate <-> ADP + 3-phosphoshikimate  (cytosol)
   Genes: peg_1728

6. Phosphoenolpyruvate:3-phosphoshikimate (rxn02476), EC 2.5.1.19
   3-phosphoshikimate + Phosphoenolpyruvate <-> 5-O--1-Carboxyvinyl-3-phosphoshikimate + Phosphate + H+  (cytosol)
   Genes: peg_577

7. 5-O-(1-Carboxyvinyl)-3-phosphoshikimate phosphate-lyase (rxn01255), EC 4.2.3.5
   5-O--1-Carboxyvinyl-3-phosphoshikimate -> Phosphate + Chorismate + H+  (cytosol)
   Genes: peg_1928

8. Chorismate pyruvate-lyase (amino-accepting) (rxn00726), EC 4.1.3.27
   NH3 + Chorismate -> Pyruvate + Anthranilate + H2O + H+  (cytosol)
   Genes: peg_2220 and peg_2666

9. N-(5-Phospho-D-ribosyl)anthranilate:pyrophosphate (rxn00791), EC 2.4.2.18
   PRPP + Anthranilate -> PPi + N-5-phosphoribosyl-anthranilate  (cytosol)
   Genes: peg_2221

10. N-(5-Phospho-beta-D-ribosyl)anthranilate ketol-isomerase (rxn02508), EC 5.3.1.24
   N-5-phosphoribosyl-anthranilate <-> 1-(2-carboxyphenylamino)-1-deoxyribulose 5-phosphate  (cytosol)
   Genes: peg_2169

11. 1-(2-Carboxyphenylamino)-1-deoxy-D-ribulose-5-phosphate (rxn02507), EC 4.1.1.48
   1-(2-carboxyphenylamino)-1-deoxyribulose 5-phosphate + H+ -> CO2 + H2O + Indoleglycerol phosphate  (cytosol)
   Genes: peg_2222

12. (1S,2R)-1-C-(indol-3-yl)glycerol 3-phosphate (rxn01682), EC 4.1.2.8, 4.2.1.20
   Indoleglycerol phosphate <-> indol + Glyceraldehyde3-phosphate  (cytosol)
   Genes: peg_1164 and peg_1163

13. L-Serine hydro-lyase (adding indoleglycerol-phosphate) (rxn00474), EC 4.2.1.122, 4.2.1.20
   indol + L-Serine <-> H2O + L-Tryptophan  (cytosol)
   Genes: peg_1164 and peg_1163

14. Chorismate pyruvate-lyase (amino-accepting) (rxn00727), EC 4.1.3.27
   L-Glutamine + Chorismate -> Pyruvate + L-Glutamate + Anthranilate + H+  (cytosol)
   Genes: peg_2220 and peg_2666

15. Chorismate pyruvatemutase (rxn01256), EC 5.4.99.5
   Chorismate -> Prephenate  (cytosol)
   Genes: peg_1938

16. L-Arogenate hydro-lyase (decarboxylating) (rxn00490), EC 4.2.1.51, 4.2.1.91
   Pretyrosine + H+ -> CO2 + L-Phenylalanine + H2O  (cytosol)
   Genes: peg_60

17. Phosphoenolpyruvate:D-erythrose-4-phosphate (rxn01332), EC 2.5.1.54, 4.1.2.15
   Phosphoenolpyruvate + D-Erythrose4-phosphate + H2O -> DAHP + Phosphate + H+  (cytosol)
   Genes: peg_1709 or peg_1938

18. 2-Dehydro-3-deoxy-D-arabino-heptonate 7-phosphate phosphate-lyase (rxn02212), EC 4.2.3.4
   DAHP -> 5-Dehydroquinate + Phosphate + H+  (cytosol)
   Genes: peg_1728

19. 3-Dehydroquinate hydro-lyase (rxn02213), EC 4.2.1.10
   5-Dehydroquinate -> H2O + 3-Dehydroshikimate  (cytosol)
   Genes: peg_421